IAI1 (AuReMe/MeneVal): Ac/N-end rule pathway
Organism: an organism or community that the file does not name
6 reactions and 1 gene.

reaction | equation | compartment | EC | gene rule | PMID
methionine aminopeptidase | H2O + an N-terminal-L-methionyl-L-alanyl-[protein] -> an N-terminal L-alanyl-[protein] + L-methionine | cytosol | - | ECIAI1_0165 | -
methionine aminopeptidase | an N-terminal-L-methionyl-L-cysteinyl-[protein] + H2O -> an N-terminal L-cysteinyl-[protein] + L-methionine | cytosol | - | ECIAI1_0165 | -
methionine aminopeptidase | an N-terminal-L-methionyl-glycyl-[protein] + H2O -> an N-terminal glycyl-[protein] + L-methionine | cytosol | - | ECIAI1_0165 | -
methionine aminopeptidase | an N-terminal-L-methionyl-L-seryl-[protein] + H2O -> an N-terminal L-seryl-[protein] + L-methionine | cytosol | - | ECIAI1_0165 | -
methionine aminopeptidase | an N-terminal-L-methionyl-L-threonyl-[protein] + H2O -> an N-terminal L-threonyl-[protein] + L-methionine | cytosol | - | ECIAI1_0165 | -
methionine aminopeptidase | an N-terminal-L-methionyl-L-valyl-[protein] + H2O -> an N-terminal L-valyl-[protein] + L-methionine | cytosol | - | ECIAI1_0165 | -